SRR9220455.asm1 (Gibbons-Lab/2021_microbiome_course_data): Aromatic Compound degradation
Organism: an organism or community that the file does not name
8 reactions and 7 genes.
The model file names no subsystems; reactions are grouped by the subsystem or pathway that their identifiers have in BiGG, VMH, KEGG or MetaCyc, so a group may be only a fragment of its pathway.

1. Benzyl alcohol dehydrogenase (BZALDH), EC 1.1.1.1, 1.1.1.21, 1.1.1.90
   Benzyl alcohol + NAD+ ⇌ Benzaldehyde + H+ + NADH  (cytosol)
   Genes: k141_28_390

2. Benzaldehyde dehydrogenase (BZDH), EC 1.2.1.28, 1.2.1.29
   Benzaldehyde + H2O + NAD+ ⇌ Benzoate + 2 H+ + NADH  (cytosol)
   Genes: k141_65_507

3. Benzylsuccinate synthase (BZSS), EC 4.1.99.11
   Fumarate + Toluene ⇌ Benzylsuccinate  (cytosol)
   Genes: k141_31_65 and k141_36_85

4. Benzylsuccinate CoA-transferase (BZSCT), EC 2.8.3.15
   Benzylsuccinate + Succinyl-CoA ⇌ Benzylsuccinyl-CoA + Succinate  (cytosol)
   Genes: k141_102_107

5. Benzylsuccinyl-CoA dehydrogenase (BZSCD)
   Benzylsuccinyl-CoA + FAD ⇌ FADH2 + E-Phenylitaconyl-CoA  (cytosol)

6. Phenylitaconyl-CoA hydratase (PICH), EC 4.2.1.-
   H2O + E-Phenylitaconyl-CoA ⇌ (Hydroxymethylphenyl)succinyl-CoA  (cytosol)
   Genes: k141_89_212

7. 2-[hydroxy(phenyl)methyl]-succinyl-CoA dehydrogenase (HMPSCD)
   (Hydroxymethylphenyl)succinyl-CoA + NAD+ ⇌ H+ + NADH + O-Succinylbenzoyl-CoA  (cytosol)
   Genes: k141_65_396

8. 4-hydroxybenzaldehyde dehydrogenase (VNDH_2), EC 1.2.1.28, 1.2.1.64
   4-Hydroxybenzaldehyde + H2O + NAD+ ⇌ 4-Hydroxybenzoate + 2 H+ + NADH  (cytosol)
   Genes: k141_65_507